GCA_042849935.1 (dienerlab/2026_strain_course): pyrimidine deoxyribonucleotides biosynthesis from CTP
Organism: an organism or community that the file does not name
23 reactions and 26 genes.

- H2O + ATP → Phosphate + H+ + ADP in the cytosol. ATP phosphohydrolase (protein-secreting) (EC 7.1.2.2), encoded by BAABZL010000001_1_258 or BAABZL010000001_1_2963 or BAABZL010000001_1_5051 or BAABZL010000001_1_1165 or BAABZL010000001_1_1530 or BAABZL010000001_1_2375 or BAABZL010000001_1_3006 or BAABZL010000001_1_3395 or BAABZL010000001_1_3467 or BAABZL010000001_1_3532 or BAABZL010000001_1_3618 or BAABZL010000001_1_3619 or BAABZL010000001_1_4144 or BAABZL010000001_1_4156 or BAABZL010000001_1_452 or BAABZL010000001_1_5402 or BAABZL010000001_1_5504 or BAABZL010000001_1_5506 or BAABZL010000001_1_5817.
- ATP + 2'-Deoxy-5-hydroxymethylcytidine-5'-diphosphate ⇌ ADP + 2'-Deoxy-5-hydroxymethylcytidine-5'-triphosphate in the cytosol. ATP:2'-deoxy-5-hydroxymethylcytidine-5'-diphosphate phosphotransferase (EC 2.7.4.6), encoded by BAABZL010000001_1_4863.
- ATP + UDP ⇌ ADP + UTP in the cytosol. ATP:UDP phosphotransferase (EC 2.7.4.6), encoded by BAABZL010000001_1_4863.
- ATP + GDP ⇌ ADP + GTP in the cytosol. ATP:GDP phosphotransferase (EC 2.7.4.6), encoded by BAABZL010000001_1_4863.
- ATP + NDP ⇌ ADP + NTP in the cytosol. ATP:nucleoside-diphosphate phosphotransferase (EC 2.7.4.6), encoded by BAABZL010000001_1_4863.
- ATP + CDP ⇌ ADP + CTP in the cytosol. ATP:CDP phosphotransferase (EC 2.7.4.6), encoded by BAABZL010000001_1_4863.
- ATP + IDP ⇌ ADP + ITP in the cytosol. ATP:IDP phosphotransferase (EC 2.7.4.6), encoded by BAABZL010000001_1_4863.
- H2O + H+ + dCMP → NH3 + dUMP in the cytosol. dCMP aminohydrolase (EC 3.5.4.12), encoded by BAABZL010000001_1_3287 or BAABZL010000001_1_5003.
- 5-10-Methylenetetrahydrofolate + dUMP → Dihydrofolate + dTMP in the cytosol. 5,10-Methylenetetrahydrofolate:dUMP C-methyltransferase (EC 2.1.1.45), encoded by BAABZL010000001_1_4125.
- 5-10-Methylenetetrahydrofolate + dUMP + FMNH2 ⇌ H+ + FMN + Tetrahydrofolate + dTMP in the cytosol. TMDSf (EC 2.1.1.45), encoded by BAABZL010000001_1_4125.
- H+ + ATP + dGMP ⇌ ADP + dGDP in the cytosol. ATP:(d)GMP phosphotransferase (EC 2.7.4.8), encoded by BAABZL010000001_1_3121.
- ATP + dGDP ⇌ ADP + dGTP in the cytosol. ATP:dGDP phosphotransferase (EC 2.7.4.6), encoded by BAABZL010000001_1_4863.
- ATP + dTDP ⇌ ADP + TTP in the cytosol. ATP:dTDP phosphotransferase (EC 2.7.4.6), encoded by BAABZL010000001_1_4863.
- ATP + dIDP ⇌ ADP + dITP in the cytosol. ATP:dIDP phosphotransferase (EC 2.7.4.6), encoded by BAABZL010000001_1_4863.
- H2O + H+ + CMP → NH3 + UMP in the cytosol. dCMP deaminase (CMP) (EC 3.5.4.12), encoded by BAABZL010000001_1_3287 or BAABZL010000001_1_5003.
- ATP + dADP ⇌ ADP + dATP in the cytosol. ATP:dADP phosphotransferase (EC 2.7.4.6), encoded by BAABZL010000001_1_4863.
- ATP + dCDP ⇌ ADP + dCTP in the cytosol. ATP:dCDP phosphotransferase (EC 2.7.4.6), encoded by BAABZL010000001_1_4863.
- ATP + dUDP ⇌ ADP + dUTP in the cytosol. ATP:dUDP phosphotransferase (EC 2.7.4.6), encoded by BAABZL010000001_1_4863.
- ADP + trdrd → H2O + dADP + trdox in the cytosol. 2'-Deoxyadenosine 5'-diphosphate:oxidized-thioredoxin 2'-oxidoreductase (EC 1.17.4.1), encoded by BAABZL010000001_1_502 and BAABZL010000001_1_503.
- H2O + trdox + 2'-Deoxyribonucleoside diphosphate ⇌ trdrd + Ribonucleoside diphosphate in the cytosol. 2'-Deoxyribonucleoside diphosphate:oxidized-thioredoxin 2'-oxidoreductase (EC 1.17.4.1), encoded by BAABZL010000001_1_502 and BAABZL010000001_1_503.
- GDP + trdrd → H2O + dGDP + trdox in the cytosol. 2'-Deoxyguanosine 5'-diphosphate:oxidized-thioredoxin 2'-oxidoreductase (EC 1.17.4.1), encoded by BAABZL010000001_1_502 and BAABZL010000001_1_503.
- UDP + trdrd → H2O + dUDP + trdox in the cytosol. 2'-Deoxyuridine 5'-diphosphate:oxidized-thioredoxin 2'-oxidoreductase (EC 1.17.4.1), encoded by BAABZL010000001_1_502 and BAABZL010000001_1_503.
- CDP + trdrd → H2O + dCDP + trdox in the cytosol. 2'-Deoxycytidine diphosphate:oxidized-thioredoxin 2'-oxidoreductase (EC 1.17.4.1), encoded by BAABZL010000001_1_502 and BAABZL010000001_1_503.

Genes: BAABZL010000001_1_258, BAABZL010000001_1_2963, BAABZL010000001_1_5051, BAABZL010000001_1_1165, BAABZL010000001_1_1530, BAABZL010000001_1_2375, BAABZL010000001_1_3006, BAABZL010000001_1_3395, BAABZL010000001_1_3467, BAABZL010000001_1_3532, BAABZL010000001_1_3618, BAABZL010000001_1_3619, BAABZL010000001_1_4144, BAABZL010000001_1_4156, BAABZL010000001_1_452, BAABZL010000001_1_5402, BAABZL010000001_1_5504, BAABZL010000001_1_5506, BAABZL010000001_1_5817, BAABZL010000001_1_4863, BAABZL010000001_1_3287, BAABZL010000001_1_5003, BAABZL010000001_1_3121, BAABZL010000001_1_4125, BAABZL010000001_1_502, BAABZL010000001_1_503